Path2Models BMID000000140604: Carbon fixation in photosynthetic organisms
Organism: Leptospirillum ferrooxidans (strain C2-3)
17 reactions and 12 genes.
The model assigns no subsystems; reactions are grouped by the KEGG pathway of their KEGG reaction, so a group may be only a fragment of its pathway. Arrows are two-way because the pipeline did not curate directions.

1. D-fructose-1,6-bisphosphate D-glyceraldehyde-3-phosphate-lyase (glycerone-phosphate-forming), EC 4.1.2.13
   D-fructofuranose 1,6-bisphosphate(4-) <-> D-glyceraldehyde 3-phosphate + glycerone phosphate  (intracellular)
   Genes: LFE_2179

2. D-glyceraldehyde-3-phosphate:NAD+ oxidoreductase (phosphorylating), EC 1.2.1.12, 1.2.1.13, 1.2.1.59
   H(+) + NADH(2-) + 3-phosphonato-D-glyceroyl phosphate(4-) <-> D-glyceraldehyde 3-phosphate + NAD(+) + phosphate  (intracellular)
   Genes: LFE_0052

3. D-glyceraldehyde-3-phosphate aldose-ketose-isomerase, EC 5.3.1.1
   glycerone phosphate <-> D-glyceraldehyde 3-phosphate  (intracellular)
   Genes: LFE_0046

4. Sedoheptulose-7-phosphate:D-glyceraldehyde-3-phosphate glycolaldehyde transferase, EC 2.2.1.1
   sedoheptulose 7-phosphate(2-) + D-glyceraldehyde 3-phosphate <-> D-xylulose 5-phosphate(2-) + D-ribose 5-phosphate  (intracellular)
   Genes: LFE_0836

5. D-ribose-5-phosphate aldose-ketose-isomerase, EC 5.3.1.20, 5.3.1.6
   D-ribulose 5-phosphate(2-) <-> D-ribose 5-phosphate  (intracellular)
   Genes: LFE_2134

6. D-Ribulose-5-phosphate 3-epimerase, EC 5.1.3.1
   D-xylulose 5-phosphate(2-) <-> D-ribulose 5-phosphate(2-)  (intracellular)
   Genes: LFE_2169

7. D-Fructose 6-phosphate:D-glyceraldehyde-3-phosphate glycolaldehyde transferase, EC 2.2.1.1
   D-xylulose 5-phosphate(2-) + D-erythrose 4-phosphate(2-) <-> D-glyceraldehyde 3-phosphate + beta-D-fructofuranose 6-phosphate(2-)  (intracellular)
   Genes: LFE_0836

8. D-glyceraldehyde-3-phosphate:NADP+ oxidoreductase (phosphorylating), EC 1.2.1.13, 1.2.1.59
   H(+) + 3-phosphonato-D-glyceroyl phosphate(4-) + NADPH <-> NADP(+) + D-glyceraldehyde 3-phosphate + phosphate  (intracellular)
   Genes: LFE_0052

9. (S)-malate:NADP+ oxidoreductase, EC 1.1.1.299, 1.1.1.82
   H(+) + oxaloacetate + NADPH <-> NADP(+) + (S)-malate  (intracellular)
   Genes: LFE_1495

10. (S)-malate:NAD+ oxidoreductase, EC 1.1.1.299, 1.1.1.37, 1.1.1.38
   H(+) + NADH(2-) + oxaloacetate <-> NAD(+) + (S)-malate  (intracellular)
   Genes: LFE_1495

11. D-Fructose-1,6-bisphosphate 1-phosphohydrolase, EC 3.1.3.11
   H2O + D-fructofuranose 1,6-bisphosphate(4-) <-> beta-D-fructofuranose 6-phosphate(2-) + phosphate  (intracellular)
   Genes: LFE_2043

12. Sedoheptulose 1,7-bisphosphate D-glyceraldehyde-3-phosphate-lyase, EC 4.1.2.-, 4.1.2.13
   D-erythrose 4-phosphate(2-) + glycerone phosphate <-> sedoheptulose 1,7-bisphosphate(4-)  (intracellular)
   Genes: LFE_2179

13. ATP:3-phospho-D-glycerate 1-phosphotransferase, EC 2.7.2.3
   3-phosphonato-D-glyceroyl phosphate(4-) + ADP <-> 3-phospho-D-glycerate + ATP  (intracellular)
   Genes: LFE_0053

14. 3-phospho-D-glycerate carboxy-lyase (dimerizing; D-ribulose-1,5-bisphosphate-forming), EC 4.1.1.39
   2 H(+) + 2 3-phospho-D-glycerate <-> D-ribulose 1,5-bisphosphate(4-) + CO(2) + H2O  (intracellular)
   Genes: LFE_2466

15. phosphate:oxaloacetate carboxy-lyase (adding phosphate;phosphoenolpyruvate-forming), EC 4.1.1.31
   H(+) + oxaloacetate + phosphate <-> CO(2) + H2O + phosphoenolpyruvate  (intracellular)
   Genes: LFE_2373

16. ATP:oxaloacetate carboxy-lyase (transphosphorylating;phosphoenolpyruvate-forming), EC 4.1.1.49
   CO(2) + ADP + phosphoenolpyruvate <-> ATP + oxaloacetate  (intracellular)
   Genes: LFE_2373

17. L-Aspartate:2-oxoglutarate aminotransferase, EC 2.6.1.1
   oxaloacetate + L-glutamate <-> 2-oxoglutarate + L-aspartate(1-)  (intracellular)
   Genes: LFE_1402